One subsystem of iYL1228 strain model KP12779, a genome-scale metabolic model of Klebsiella pneumoniae strain KP12779: 3 reactions and 1 gene.

1. Aminopropanol dehydrogenase reversible, EC 1.1.1.75, 2.3.1.37
   Aminoacetone + H+ + Nicotinamide adenine dinucleotide - reduced => 1-Aminopropan-2-ol + Nicotinamide adenine dinucleotide  (cytosol)

2. L-cysteine, EC 4.2.1.22, 4.4.1.1
   Hydrogen sulfide + L-Serine <=> L-Cysteine + H2O  (cytosol)
   Genes: KPN_03409

3. Cystathionine beta synthase, EC 4.2.1.22
   L-Homocysteine + L-Serine => L-Cystathionine + H2O  (cytosol)
   Genes: KPN_03409

Subsystem: Glycine, Serine and threonine metabolism